pairedModel_I3M17_Kbase.sbml_6B07_Kbase (ashi198/FBA_analysis): genome-scale metabolic model of an organism or community that the file does not name
File pairedModel_I3M17_Kbase.sbml_6B07_Kbase.sbml.mat in the GitHub repository ashi198/FBA_analysis.

The model has 2353 reactions, 2243 metabolites and 0 genes. Metabolites by compartment: cytosol_0 1977, extracellular space 173, compartment u 93.
The model file names no subsystems; reactions are grouped by the subsystem or pathway that their identifiers have in BiGG, VMH, KEGG or MetaCyc, so a group may be only a fragment of its pathway.

Subsystems (reactions, genes):
- Reactions with no subsystem: 1888, 0
- Transport: 191, 0
- Transport, intercellular: 173, 0
- Exchange: 93, 0
- Exchange and demand reactions: 6, 0
- Demand: 2, 0

Biomass reaction GramNegativeBiomass auto biomass: 0.00280616 TPP + 0.179456 L Serine + 0.00280616 CoA + 40.1102 ATP + 0.00280616 UDP N acetylglucosamine + 0.00280616 NAD + 0.0123374 dCTP + 0.00280616 NADP + 35.5403 H2O + 0.00280616 ACP + DNA replication + 0.00280616 Ubiquinone 8 + 0.50987 Glycine + 0.200831 L Aspartate + 0.135407 GTP + 0.00280616 Sulfate + 0.0841036 CTP + 0.0761465 L Cysteine + 0.219088 L Glutamate + 0.00280616 10 Formyltetrahydrofolate + 0.00280616 5 Methyltetrahydrofolate + 0.00280616 S Adenosyl L methionine + 0.0197078 dATP + 0.154519 L Phenylalanine + 0.427934 L Alanine + 0.00280616 Pyridoxal phosphate + 0.219088 L Glutamine + 0.200831 L Asparagine + 0.00280616 Menaquinone 8 + 0.00280616 2 Demethylmenaquinone 8 + 0.0311453 phosphatidylethanolamine dioctadecanoyl + 0.00280616 Ca2 plus + 0.00280616 Cu2 plus + 0.00280616 Tetrahydrofolate + 0.246697 L Arginine + 0.0908319 UTP + 0.0197078 TTP + 0.184355 L Proline + 0.0123374 dGTP + 0.00280616 K plus + 0.120677 L Tyrosine + 0.127801 L Methionine + 0.00280616 Heme + 0.00280616 Riboflavin + 0.00280616 FMN + 0.241799 L Isoleucine + 0.211073 L Threonine + RNA transcription + 0.352233 L Valine + 0.0472019 L Tryptophan + 0.375389 L Leucine + 0.00280616 BIOT + Protein biosynthesis + 0.0792636 L Histidine + 0.00280616 FAD + 0.285438 L Lysine + 0.00280616 Mg + 0.00280616 Fe2 plus + 0.00280616 Co2 plus + 0.00280616 Putrescine + 0.00280616 GSH + 0.00280616 Zn2 plus + 0.00280616 fe3 + 0.00280616 Cl + 0.00280616 Calomide + 0.00280616 Siroheme + 0.0250106 Bactoprenyl diphosphate + 0.0250106 Peptidoglycan polymer n subunits + 0.0250106 core oligosaccharide lipid A + 0.0311453 Phosphatidylglycerol dioctadecanoyl + 0.00280616 Mn2 plus + 0.00280616 Spermidine + 0.0311453 Stearoylcardiolipin B subtilis => 0.484608 PPi + 40 H plus + 40 ADP + 39.9972 Phosphate + 0.00280616 apo ACP + 0.00280616 Cobinamide + 0.0250106 Peptidoglycan polymer n 1 subunits + 0.00280616 Dimethylbenzimidazole + Biomass

Biomass reaction GramNegativeBiomass auto biomass: 0.00280616 TPP + 0.179456 L Serine + 0.00280616 CoA + 40.1102 ATP + 0.00280616 UDP N acetylglucosamine + 0.00280616 NAD + 0.00280616 FAD + 0.0115366 dCTP + 0.00280616 NADP + 35.5403 H2O + 0.00280616 ACP + DNA replication + 0.00280616 Ubiquinone 8 + 0.50987 Glycine + 0.200831 L Aspartate + 0.135407 GTP + 0.00280616 Sulfate + 0.0841036 CTP + 0.0761465 L Cysteine + 0.219088 L Glutamate + 0.00280616 10 Formyltetrahydrofolate + 0.00280616 5 Methyltetrahydrofolate + 0.00280616 S Adenosyl L methionine + 0.0205094 dATP + 0.154519 L Phenylalanine + 0.427934 L Alanine + 0.00280616 Pyridoxal phosphate + 0.0792636 L Histidine + 0.219088 L Glutamine + 0.200831 L Asparagine + 0.00280616 Menaquinone 8 + 0.00280616 2 Demethylmenaquinone 8 + 0.0311453 phosphatidylethanolamine dioctadecanoyl + 0.00280616 Cu2 plus + 0.00280616 Tetrahydrofolate + 0.246697 L Arginine + 0.0908319 UTP + 0.0205094 TTP + 0.184355 L Proline + 0.0115366 dGTP + 0.00280616 K plus + 0.120677 L Tyrosine + 0.127801 L Methionine + 0.00280616 Heme + 0.00280616 Riboflavin + 0.00280616 FMN + 0.241799 L Isoleucine + 0.211073 L Threonine + RNA transcription + 0.375389 L Leucine + 0.00280616 BIOT + Protein biosynthesis + 0.0472019 L Tryptophan + 0.285438 L Lysine + 0.00280616 Mg + 0.00280616 Fe2 plus + 0.00280616 fe3 + 0.00280616 Mn2 plus + 0.00280616 Co2 plus + 0.00280616 Putrescine + 0.00280616 GSH + 0.00280616 Calomide + 0.352233 L Valine + 0.00280616 Siroheme + 0.0250106 Bactoprenyl diphosphate + 0.0250106 Peptidoglycan polymer n subunits + 0.00280616 Cl + 0.00280616 Zn2 plus + 0.0250106 core oligosaccharide lipid A + 0.0311453 Phosphatidylglycerol dioctadecanoyl + 0.00280616 Spermidine + 0.0311453 Stearoylcardiolipin B subtilis + 0.00280616 Ca2 plus => 0.48461 PPi + 40 H plus + 40 ADP + 39.9972 Phosphate + 0.00280616 apo ACP + 0.00280616 Cobinamide + 0.0250106 Peptidoglycan polymer n 1 subunits + 0.00280616 Dimethylbenzimidazole + Biomass